Glycolysis and Pyruvate Dehydrogenase (SMP0646101, PW686446)

Organism: Filifactor alocis ATCC 35896
Category: Metabolite Pathway / Metabolic
Propagated by homology from SMP0000807

Summary
Fructose metabolism begins with the transport of beta-D-glucose 6-phosphate through a glucose PTS permease. This compound is isomerized by a glucose-6-phosphate isomerase resulting in fructose 6-phosphate. This compound can be phosphorylated by two different enzymes: a pyridoxal phosphatase/fructose 1,6-bisphosphatase or an ATP-driven 6-phosphofructokinase-1, resulting in fructose 1,6-biphosphate. This compound can either react with a fructose bisphosphate aldolase class 1 resulting in D-glyceraldehyde 3-phosphate and dihydroxyacetone phosphate or through a fructose biphosphate aldolase class 2 resulting in D-glyceraldehyde 3-phosphate. This compound can then either react in a reversible triosephosphate isomerase resulting in dihydroxyacetone phosphate or react with a phosphate through an NAD-dependent glyceraldehyde 3-phosphate dehydrogenase resulting in glyceric acid 1,3-biphosphate. This compound is dephosphorylated by a phosphoglycerate kinase resulting in 3-phosphoglyceric acid. This compound, in turn, can either react with a 2,3-bisphosphoglycerate-independent phosphoglycerate mutase or a 2,3-bisphosphoglycerate-independent phosphoglycerate mutase resulting in 2-phospho-D-glyceric acid. This compound interacts with an enolase resulting in a phosphoenolpyruvic acid and water. Phosphoenolpyruvic acid can react either through an AMP-driven phosphoenoylpyruvate synthase or an ADP-driven pyruvate kinase protein complex resulting in pyruvic acid. The pyruvic acid reacts with CoA through an NAD-driven pyruvate dehydrogenase complex resulting in carbon dioxide and an acetyl-CoA which gets incorporated into the TCA cycle pathway.